One subsystem of Path2Models BMID000000141363, a genome-scale metabolic model of Rubrivivax gelatinosus (strain NBRC 100245 / IL144): 12 reactions and 19 genes.
The model assigns no subsystems; reactions are grouped by the KEGG pathway of their KEGG reaction, so a group may be only a fragment of its pathway. Arrows are two-way because the pipeline did not curate directions.

- H(+) + 6-O-phosphono-D-glucono-1,5-lactone + NADPH <=> NADP(+) + beta-D-glucose 6-phosphate(2-) in the intracellular. D-glucose-6-phosphate:NADP+ 1-oxidoreductase (EC 1.1.1.49), encoded by RGE_08370. KEGG R00835, R02736.
- CO(2) + 2-oxoglutarate + NADPH <=> NADP(+) + isocitrate(3-) in the intracellular. Isocitrate:NADP+ oxidoreductase (decarboxylating) (EC 1.1.1.42), encoded by RGE_31820. KEGG R00267.
- H2O + R-S-Glutathione <=> H(+) + R-S-Cysteinylglycine + L-glutamate in the intracellular. (5-Glutamyl)-peptide:amino-acid 5-glutamyltransferase (EC 2.3.2.2), encoded by RGE_21730 or RGE_37500. KEGG R03916.
- H2O + R-S-Cysteinylglycine <=> S-alkyl-L-cysteine + glycine in the intracellular. R04951 (EC 3.4.11.1, 3.4.11.2, 3.4.11.23, 3.4.13.-), encoded by RGE_00260 or RGE_18470 or RGE_18260 or RGE_29140. KEGG R04951.
- H(+) + glutathione + ADP + phosphate <=> glycine + ATP + L-gamma-glutamyl-L-cysteinate(1-) in the intracellular. gamma-L-glutamyl-L-cysteine:glycine ligase (ADP-forming) (EC 6.3.2.3), encoded by RGE_02460. KEGG R00497.
- H(+) + L-gamma-glutamyl-L-cysteinate(1-) + ADP + phosphate <=> ATP + L-cysteine zwitterion + L-glutamate in the intracellular. L-glutamate:L-cysteine gamma-ligase (ADP-forming) (EC 6.3.2.2), encoded by RGE_02490 or RGE_14320. KEGG R00894.
- H2O + L-cysteinylglycine <=> glycine + L-cysteine zwitterion in the intracellular. L-cysteinylglycine dipeptidase (EC 3.4.11.1, 3.4.11.2, 3.4.11.23, 3.4.13.-, 3.4.13.18, 3.4.13.3), encoded by RGE_00260 or RGE_18470 or RGE_18260 or RGE_29140. KEGG R00899.
- H2O + glutathione <=> L-cysteinylglycine + L-glutamate in the intracellular. glutathione gamma-glutamylaminopeptidase (EC 2.3.2.2, 3.4.11.4, 3.4.19.13), encoded by RGE_21730 or RGE_37500. KEGG R00494.
- H(+) + an L-amino acid + glutathione <=> 5-L-glutamyl amino acid + L-cysteinylglycine in the intracellular. glutathione:L-amino-acid 5-glutamyltransferase (EC 2.3.2.2), encoded by RGE_21730 or RGE_37500. KEGG R01262.
- 2 H2O + ATP + 5-oxo-L-prolinate <=> H(+) + ADP + L-glutamate + phosphate in the intracellular. 5-oxo-L-proline amidohydrolase (ATP-hydrolysing) (EC 3.5.2.9), encoded by RGE_39170. KEGG R00251.
- hexyl group + R-S-Glutathione <=> glutathione + RX in the intracellular. RX:glutathione R-transferase (EC 2.5.1.18), encoded by RGE_04890 or RGE_12120 or RGE_16060 or RGE_28810 or RGE_29250 or RGE_45430. KEGG R03522.
- hydrogen peroxide + 2 glutathione <=> glutathione disulfide(2-) + 2 H2O in the intracellular. glutathione:hydrogen-peroxide oxidoreductase (EC 1.11.1.9), encoded by RGE_01730. KEGG R00274.

Genes: RGE_08370, RGE_00260, RGE_18470, RGE_18260, RGE_29140, RGE_21730, RGE_37500, RGE_01730, RGE_31820, RGE_02460, RGE_02490, RGE_14320, RGE_39170, RGE_04890, RGE_12120, RGE_16060, RGE_28810, RGE_29250, RGE_45430

Subsystem: Glutathione metabolism